One subsystem of modelKMX_Glucoseoxidase (edkerk/pcSecYeastSpecies), a genome-scale metabolic model of an organism or community that the file does not name: 21477 reactions and 269 genes (part 51 of 103).
The model file names no subsystems; reactions are grouped by the subsystem or pathway that their identifiers have in BiGG, VMH, KEGG or MetaCyc, so a group may be only a fragment of its pathway.

reaction | equation | compartment | EC | gene rule | PMID
KLMA_20779_OG_M1_ERNG_NG_OSTC_complex ER N-glycosylation | 2 Glucose(3)Mannose(9)GlucoseNAc(2)-PP-dolichol [endoplasmic reticulum] + KLMA_20779_OG_M1 [endoplasmic reticulum] => 2 dolichyl phosphate[endoplasmic reticulum] + KLMA_20779_OG_M1_G3M9 [endoplasmic reticulum] | several | - | - | -
KLMA_20779_export sp to cytosol | KLMA_20779_sp [endoplasmic reticulum] => KLMA 20779 sp [cytoplasm] | several | - | - | -
KLMA_20779_OG_M1_M9_Survaliancecplx formation of misfoled protein_Yos9p_Hrd1p_Hrd3p | 8 Ubiquitin for Transfer [cytoplasm] + KLMA_20779_OG_M1_M9_misf_G5 [endoplasmic reticulum] => 8 Ubiquitin [cytoplasm] + KLMA 20779 OG M1 M9 misf G6 [cytoplasm] | several | - | - | -
KLMA 20779 OG M1 M9 ERAD sec Dsk2p Rad23p Png1p Uba1p complex | KLMA 20779 OG M1 M9 misf G6 [cytoplasm] => 4 N-acetyl-alpha-D-glucosamine 1-phosphate [cytoplasm] + 16 D-mannose [endoplasmic reticulum] + KLMA 20779 misfolding [cytoplasm] | several | - | - | -
KLMA 20779 OG M1 M8 GNG G4 GOG G2 mature transportFromGolgiToOthercompartment | KLMA 20779 OG M1 M8 GNG G4 GOG G2 mature[Golgi] [Golgi] => KLMA 20779 folding [cytoplasm] | several | - | - | -
KLMA_20795 Signal peptidase | H2O [cytoplasm] + KLMA 20795 translocate 3 [cytoplasm] => KLMA_20795 [endoplasmic reticulum] + KLMA_20795_sp [endoplasmic reticulum] | several | - | - | -
KLMA_20795_export sp to cytosol | KLMA_20795_sp [endoplasmic reticulum] => KLMA 20795 sp [cytoplasm] | several | - | - | -
KLMA_20795_Survaliancecplx formation of misfoled protein_Yos9p_Hrd1p_Hrd3p | 8 Ubiquitin for Transfer [cytoplasm] + KLMA_20795_misf_G5 [endoplasmic reticulum] => 8 Ubiquitin [cytoplasm] + KLMA 20795 misf G6 [cytoplasm] | several | - | - | -
KLMA 20795 mature LDSV Arf1p Sec3p Sec5p Sec6p Sec8p Sec10p Sec15p Exo70p Exo84p Sec4p Chc1p Clc1p | H2O [cytoplasm] + GTP [cytoplasm] + KLMA 20795 mature[Golgi] [Golgi] => H+ [cytoplasm] + phosphate [cytoplasm] + GDP [cytoplasm] + KLMA_20795_folding [cell envelope] | several | - | - | -
r_1311_2_fwd_complex_formation | KLMA_20795_folding [cell envelope] => r 1311 2 fwd complex [cytoplasm] | several | - | - | -
r_1311_2_rvs_complex_formation | KLMA_20795_folding [cell envelope] => r 1311 2 rvs complex [cytoplasm] | several | - | - | -
r_1312_2_fwd_complex_formation | KLMA_20795_folding [cell envelope] => r 1312 2 fwd complex [cytoplasm] | several | - | - | -
r_1312_2_rvs_complex_formation | KLMA_20795_folding [cell envelope] => r 1312 2 rvs complex [cytoplasm] | several | - | - | -
r_1313_2_fwd_complex_formation | KLMA_20795_folding [cell envelope] => r 1313 2 fwd complex [cytoplasm] | several | - | - | -
r_1313_2_rvs_complex_formation | KLMA_20795_folding [cell envelope] => r 1313 2 rvs complex [cytoplasm] | several | - | - | -
r_1315_2_fwd_complex_formation | KLMA_20795_folding [cell envelope] => r 1315 2 fwd complex [cytoplasm] | several | - | - | -
r_1315_2_rvs_complex_formation | KLMA_20795_folding [cell envelope] => r 1315 2 rvs complex [cytoplasm] | several | - | - | -
r_1316_2_fwd_complex_formation | KLMA_20795_folding [cell envelope] => r 1316 2 fwd complex [cytoplasm] | several | - | - | -
r_1316_2_rvs_complex_formation | KLMA_20795_folding [cell envelope] => r 1316 2 rvs complex [cytoplasm] | several | - | - | -
r_1317_2_fwd_complex_formation | KLMA_20795_folding [cell envelope] => r 1317 2 fwd complex [cytoplasm] | several | - | - | -
r_1317_2_rvs_complex_formation | KLMA_20795_folding [cell envelope] => r 1317 2 rvs complex [cytoplasm] | several | - | - | -
r_1347_2_fwd_complex_formation | KLMA_20795_folding [cell envelope] => r 1347 2 fwd complex [cytoplasm] | several | - | - | -
r_1347_2_rvs_complex_formation | KLMA_20795_folding [cell envelope] => r 1347 2 rvs complex [cytoplasm] | several | - | - | -
r_1400_2_fwd_complex_formation | KLMA_20795_folding [cell envelope] => r 1400 2 fwd complex [cytoplasm] | several | - | - | -
r_1400_2_rvs_complex_formation | KLMA_20795_folding [cell envelope] => r 1400 2 rvs complex [cytoplasm] | several | - | - | -
r_1405_6_fwd_complex_formation | KLMA_20795_folding [cell envelope] => r 1405 6 fwd complex [cytoplasm] | several | - | - | -
r_1405_6_rvs_complex_formation | KLMA_20795_folding [cell envelope] => r 1405 6 rvs complex [cytoplasm] | several | - | - | -
r_1406_4_fwd_complex_formation | KLMA_20795_folding [cell envelope] => r 1406 4 fwd complex [cytoplasm] | several | - | - | -
r_1406_4_rvs_complex_formation | KLMA_20795_folding [cell envelope] => r 1406 4 rvs complex [cytoplasm] | several | - | - | -
r_1407_6_fwd_complex_formation | KLMA_20795_folding [cell envelope] => r 1407 6 fwd complex [cytoplasm] | several | - | - | -
r_1407_6_rvs_complex_formation | KLMA_20795_folding [cell envelope] => r 1407 6 rvs complex [cytoplasm] | several | - | - | -
r_1408_5_fwd_complex_formation | KLMA_20795_folding [cell envelope] => r 1408 5 fwd complex [cytoplasm] | several | - | - | -
r_1408_5_rvs_complex_formation | KLMA_20795_folding [cell envelope] => r 1408 5 rvs complex [cytoplasm] | several | - | - | -
r_1409_6_fwd_complex_formation | KLMA_20795_folding [cell envelope] => r 1409 6 fwd complex [cytoplasm] | several | - | - | -
r_1409_6_rvs_complex_formation | KLMA_20795_folding [cell envelope] => r 1409 6 rvs complex [cytoplasm] | several | - | - | -
r_1410_3_fwd_complex_formation | KLMA_20795_folding [cell envelope] => r 1410 3 fwd complex [cytoplasm] | several | - | - | -
r_1410_3_rvs_complex_formation | KLMA_20795_folding [cell envelope] => r 1410 3 rvs complex [cytoplasm] | several | - | - | -
r_1411_3_fwd_complex_formation | KLMA_20795_folding [cell envelope] => r 1411 3 fwd complex [cytoplasm] | several | - | - | -
r_1411_3_rvs_complex_formation | KLMA_20795_folding [cell envelope] => r 1411 3 rvs complex [cytoplasm] | several | - | - | -
r_1412_5_fwd_complex_formation | KLMA_20795_folding [cell envelope] => r 1412 5 fwd complex [cytoplasm] | several | - | - | -
r_1412_5_rvs_complex_formation | KLMA_20795_folding [cell envelope] => r 1412 5 rvs complex [cytoplasm] | several | - | - | -
r_1413_5_fwd_complex_formation | KLMA_20795_folding [cell envelope] => r 1413 5 fwd complex [cytoplasm] | several | - | - | -
r_1413_5_rvs_complex_formation | KLMA_20795_folding [cell envelope] => r 1413 5 rvs complex [cytoplasm] | several | - | - | -
r_1416_5_fwd_complex_formation | KLMA_20795_folding [cell envelope] => r 1416 5 fwd complex [cytoplasm] | several | - | - | -
r_1416_5_rvs_complex_formation | KLMA_20795_folding [cell envelope] => r 1416 5 rvs complex [cytoplasm] | several | - | - | -
r_1417_3_fwd_complex_formation | KLMA_20795_folding [cell envelope] => r 1417 3 fwd complex [cytoplasm] | several | - | - | -
r_1417_3_rvs_complex_formation | KLMA_20795_folding [cell envelope] => r 1417 3 rvs complex [cytoplasm] | several | - | - | -
r_1418_8_fwd_complex_formation | KLMA_20795_folding [cell envelope] => r 1418 8 fwd complex [cytoplasm] | several | - | - | -
r_1418_8_rvs_complex_formation | KLMA_20795_folding [cell envelope] => r 1418 8 rvs complex [cytoplasm] | several | - | - | -
r_1419_6_fwd_complex_formation | KLMA_20795_folding [cell envelope] => r 1419 6 fwd complex [cytoplasm] | several | - | - | -
r_1419_6_rvs_complex_formation | KLMA_20795_folding [cell envelope] => r 1419 6 rvs complex [cytoplasm] | several | - | - | -
r_1423_7_fwd_complex_formation | KLMA_20795_folding [cell envelope] => r 1423 7 fwd complex [cytoplasm] | several | - | - | -
r_1423_7_rvs_complex_formation | KLMA_20795_folding [cell envelope] => r 1423 7 rvs complex [cytoplasm] | several | - | - | -
r_1424_8_fwd_complex_formation | KLMA_20795_folding [cell envelope] => r 1424 8 fwd complex [cytoplasm] | several | - | - | -
r_1424_8_rvs_complex_formation | KLMA_20795_folding [cell envelope] => r 1424 8 rvs complex [cytoplasm] | several | - | - | -
r_1425_14_fwd_complex_formation | KLMA_20795_folding [cell envelope] => r 1425 14 fwd complex [cytoplasm] | several | - | - | -
r_1425_14_rvs_complex_formation | KLMA_20795_folding [cell envelope] => r 1425 14 rvs complex [cytoplasm] | several | - | - | -
r_1429_5_fwd_complex_formation | KLMA_20795_folding [cell envelope] => r 1429 5 fwd complex [cytoplasm] | several | - | - | -
r_1429_5_rvs_complex_formation | KLMA_20795_folding [cell envelope] => r 1429 5 rvs complex [cytoplasm] | several | - | - | -
KLMA_20798 Signal peptidase | H2O [cytoplasm] + KLMA 20798 translocate 3 [cytoplasm] => KLMA_20798 [endoplasmic reticulum] + KLMA_20798_sp [endoplasmic reticulum] | several | - | - | -
KLMA_20798_ERNG_NG_OSTC_complex ER N-glycosylation | Glucose(3)Mannose(9)GlucoseNAc(2)-PP-dolichol [endoplasmic reticulum] + KLMA_20798 [endoplasmic reticulum] => dolichyl phosphate[endoplasmic reticulum] + KLMA_20798_G3M9 [endoplasmic reticulum] | several | - | - | -
KLMA_20798_export sp to cytosol | KLMA_20798_sp [endoplasmic reticulum] => KLMA 20798 sp [cytoplasm] | several | - | - | -
KLMA_20798_M9_Survaliancecplx formation of misfoled protein_Yos9p_Hrd1p_Hrd3p | 8 Ubiquitin for Transfer [cytoplasm] + KLMA_20798_M9_misf_G5 [endoplasmic reticulum] => 8 Ubiquitin [cytoplasm] + KLMA 20798 M9 misf G6 [cytoplasm] | several | - | - | -
KLMA 20798 M9 ERAD sec Dsk2p Rad23p Png1p Uba1p complex | KLMA 20798 M9 misf G6 [cytoplasm] => 2 N-acetyl-alpha-D-glucosamine 1-phosphate [cytoplasm] + 7 D-mannose [endoplasmic reticulum] + KLMA 20798 misfolding [cytoplasm] | several | - | - | -
KLMA 20798 M8 GNG G4 mature transportFromGolgiToOthercompartment | KLMA 20798 M8 GNG G4 mature[Golgi] [Golgi] => KLMA_20798_folding [mitochondrial membrane] | several | - | - | -
r_0175_1_complex_formation | KLMA_20798_folding [mitochondrial membrane] => r 0175 1 complex [cytoplasm] | several | - | - | -
Importing KLMA_20808 into m | KLMA 20808 peptide [cytoplasm] => KLMA 20808 peptide [mitochondrion] | several | - | - | -
export KLMA_20808 subunit from m | KLMA 20808 subunit [mitochondrion] => KLMA 20808 subunit [cytoplasm] | several | - | - | -
KLMA_20811_Post_translation_PSTA_sec_BIP_NEFS_complex | 11 ATP [cytoplasm] + 11 H2O [cytoplasm] + KLMA 20811 translocate 3 [cytoplasm] => 11 H+ [cytoplasm] + 11 ADP [cytoplasm] + 11 phosphate [cytoplasm] + KLMA_20811 [endoplasmic reticulum] | several | - | - | -
KLMA_20811_ERNG_NG_OSTC_complex ER N-glycosylation | Glucose(3)Mannose(9)GlucoseNAc(2)-PP-dolichol [endoplasmic reticulum] + KLMA_20811 [endoplasmic reticulum] => dolichyl phosphate[endoplasmic reticulum] + KLMA_20811_G3M9 [endoplasmic reticulum] | several | - | - | -
KLMA_20811_M9_Survaliancecplx formation of misfoled protein_Yos9p_Hrd1p_Hrd3p | 8 Ubiquitin for Transfer [cytoplasm] + KLMA_20811_M9_misf_G5 [endoplasmic reticulum] => 8 Ubiquitin [cytoplasm] + KLMA 20811 M9 misf G6 [cytoplasm] | several | - | - | -
KLMA 20811 M9 ERAD sec Dsk2p Rad23p Png1p Uba1p complex | KLMA 20811 M9 misf G6 [cytoplasm] => 2 N-acetyl-alpha-D-glucosamine 1-phosphate [cytoplasm] + 7 D-mannose [endoplasmic reticulum] + KLMA 20811 misfolding [cytoplasm] | several | - | - | -
KLMA 20811 M8 GNG G4 mature transportFromGolgiToOthercompartment | KLMA 20811 M8 GNG G4 mature[Golgi] [Golgi] => KLMA 20811 folding [cytoplasm] | several | - | - | -
Importing KLMA_20817 into m | KLMA 20817 peptide [cytoplasm] => KLMA 20817 peptide [mitochondrion] | several | - | - | -
export KLMA_20817 subunit from m | KLMA 20817 subunit [mitochondrion] => KLMA 20817 subunit [cytoplasm] | several | - | - | -
KLMA_20826 Signal peptidase | H2O [cytoplasm] + KLMA 20826 translocate 3 [cytoplasm] => KLMA_20826 [endoplasmic reticulum] + KLMA_20826_sp [endoplasmic reticulum] | several | - | - | -
KLMA_20826_OG_EROG_Pmt2p_Pmt5p_Pmt1p_Pmt6p_Pmt4p_Pmt3p_complex ER O-glycosylation | dolichyl D-mannosyl phosphate [endoplasmic reticulum] + KLMA_20826 [endoplasmic reticulum] => dolichyl phosphate[endoplasmic reticulum] + KLMA_20826_OG_M1 [endoplasmic reticulum] | several | - | - | -
KLMA_20826_OG_M1_ERNG_NG_OSTC_complex ER N-glycosylation | 4 Glucose(3)Mannose(9)GlucoseNAc(2)-PP-dolichol [endoplasmic reticulum] + KLMA_20826_OG_M1 [endoplasmic reticulum] => 4 dolichyl phosphate[endoplasmic reticulum] + KLMA_20826_OG_M1_G3M9 [endoplasmic reticulum] | several | - | - | -
KLMA_20826_export sp to cytosol | KLMA_20826_sp [endoplasmic reticulum] => KLMA 20826 sp [cytoplasm] | several | - | - | -
KLMA_20826_OG_M1_M9_Survaliancecplx formation of misfoled protein_Yos9p_Hrd1p_Hrd3p | 8 Ubiquitin for Transfer [cytoplasm] + KLMA_20826_OG_M1_M9_misf_G5 [endoplasmic reticulum] => 8 Ubiquitin [cytoplasm] + KLMA 20826 OG M1 M9 misf G6 [cytoplasm] | several | - | - | -
KLMA 20826 OG M1 M9 ERAD sec Dsk2p Rad23p Png1p Uba1p complex | KLMA 20826 OG M1 M9 misf G6 [cytoplasm] => 8 N-acetyl-alpha-D-glucosamine 1-phosphate [cytoplasm] + 29 D-mannose [endoplasmic reticulum] + KLMA 20826 misfolding [cytoplasm] | several | - | - | -
KLMA 20826 OG M1 M8 GNG G4 GOG G2 mature LDSV Arf1p Sec3p Sec5p Sec6p Sec8p Sec10p Sec15p Exo70p Exo84p Sec4p Chc1p Clc1p | H2O [cytoplasm] + GTP [cytoplasm] + KLMA 20826 OG M1 M8 GNG G4 GOG G2 mature[Golgi] [Golgi] => H+ [cytoplasm] + phosphate [cytoplasm] + GDP [cytoplasm] + KLMA_20826_folding [cell envelope] | several | - | - | -
r_1310_4_fwd_complex_formation | KLMA_20826_folding [cell envelope] => r 1310 4 fwd complex [cytoplasm] | several | - | - | -
r_1310_4_rvs_complex_formation | KLMA_20826_folding [cell envelope] => r 1310 4 rvs complex [cytoplasm] | several | - | - | -
r_1360_4_fwd_complex_formation | KLMA_20826_folding [cell envelope] => r 1360 4 fwd complex [cytoplasm] | several | - | - | -
r_1360_4_rvs_complex_formation | KLMA_20826_folding [cell envelope] => r 1360 4 rvs complex [cytoplasm] | several | - | - | -
r_1478_6_fwd_complex_formation | KLMA_20826_folding [cell envelope] => r 1478 6 fwd complex [cytoplasm] | several | - | - | -
r_1478_6_rvs_complex_formation | KLMA_20826_folding [cell envelope] => r 1478 6 rvs complex [cytoplasm] | several | - | - | -
KLMA_20829 Signal peptidase | H2O [cytoplasm] + KLMA 20829 translocate 3 [cytoplasm] => KLMA_20829 [endoplasmic reticulum] + KLMA_20829_sp [endoplasmic reticulum] | several | - | - | -
KLMA_20829_export sp to cytosol | KLMA_20829_sp [endoplasmic reticulum] => KLMA 20829 sp [cytoplasm] | several | - | - | -
KLMA_20829_DSB_M9_Survaliancecplx formation of misfoled protein_Yos9p_Hrd1p_Hrd3p | 8 Ubiquitin for Transfer [cytoplasm] + KLMA_20829_DSB_M9_misf_G5 [endoplasmic reticulum] => 8 Ubiquitin [cytoplasm] + KLMA 20829 DSB M9 misf G6 [cytoplasm] | several | - | - | -
KLMA 20829 DSB M9 ERAD sec Dsk2p Rad23p Png1p Uba1p complex | KLMA 20829 DSB M9 misf G6 [cytoplasm] => 18 N-acetyl-alpha-D-glucosamine 1-phosphate [cytoplasm] + 63 D-mannose [endoplasmic reticulum] + KLMA 20829 misfolding [cytoplasm] | several | - | - | -
KLMA 20829 DSB M8 GNG G4 mature HDSVI Arf1p Pep12p Swa2p Chc1p Clc1p Apl4p Apl2p Apm1p Aps1p | H2O [cytoplasm] + GTP [cytoplasm] + KLMA 20829 DSB M8 GNG G4 mature[Golgi] [Golgi] => H+ [cytoplasm] + phosphate [cytoplasm] + GDP [cytoplasm] + KLMA_20829_DSB_M8_GNG_G4_mature [cell envelope] | several | - | - | -
KLMA 20829 DSB M8 GNG G4 mature HDSVII Vps1p Chc1p Clc1p | H2O [cytoplasm] + GTP [cytoplasm] + KLMA_20829_DSB_M8_GNG_G4_mature [cell envelope] => H+ [cytoplasm] + phosphate [cytoplasm] + GDP [cytoplasm] + KLMA 20829 folding [extracellular] | several | - | - | -
r_1140_2_complex_formation | KLMA 20829 folding [extracellular] => r 1140 2 complex [cytoplasm] | several | - | - | -
r_1215_complex_formation | KLMA 20829 folding [extracellular] => r 1215 complex [cytoplasm] | several | - | - | -
r_1216_complex_formation | KLMA 20829 folding [extracellular] => r 1216 complex [cytoplasm] | several | - | - | -
KLMA_20830_Post_translation_PSTA_sec_BIP_NEFS_complex | 15 ATP [cytoplasm] + 15 H2O [cytoplasm] + KLMA 20830 translocate 3 [cytoplasm] => 15 H+ [cytoplasm] + 15 ADP [cytoplasm] + 15 phosphate [cytoplasm] + KLMA_20830 [endoplasmic reticulum] | several | - | - | -
KLMA_20830_Survaliancecplx formation of misfoled protein_Yos9p_Hrd1p_Hrd3p | 8 Ubiquitin for Transfer [cytoplasm] + KLMA_20830_misf_G5 [endoplasmic reticulum] => 8 Ubiquitin [cytoplasm] + KLMA 20830 misf G6 [cytoplasm] | several | - | - | -
KLMA 20830 mature LDSV Arf1p Sec3p Sec5p Sec6p Sec8p Sec10p Sec15p Exo70p Exo84p Sec4p Chc1p Clc1p | H2O [cytoplasm] + GTP [cytoplasm] + KLMA 20830 mature[Golgi] [Golgi] => H+ [cytoplasm] + phosphate [cytoplasm] + GDP [cytoplasm] + KLMA_20830_folding [cell envelope] | several | - | - | -
r_1321_14_fwd_complex_formation | KLMA_20830_folding [cell envelope] => r 1321 14 fwd complex [cytoplasm] | several | - | - | -
r_1321_14_rvs_complex_formation | KLMA_20830_folding [cell envelope] => r 1321 14 rvs complex [cytoplasm] | several | - | - | -
r_1323_14_fwd_complex_formation | KLMA_20830_folding [cell envelope] => r 1323 14 fwd complex [cytoplasm] | several | - | - | -
r_1323_14_rvs_complex_formation | KLMA_20830_folding [cell envelope] => r 1323 14 rvs complex [cytoplasm] | several | - | - | -
r_1324_14_fwd_complex_formation | KLMA_20830_folding [cell envelope] => r 1324 14 fwd complex [cytoplasm] | several | - | - | -
r_1324_14_rvs_complex_formation | KLMA_20830_folding [cell envelope] => r 1324 14 rvs complex [cytoplasm] | several | - | - | -
r_1331_14_fwd_complex_formation | KLMA_20830_folding [cell envelope] => r 1331 14 fwd complex [cytoplasm] | several | - | - | -
r_1331_14_rvs_complex_formation | KLMA_20830_folding [cell envelope] => r 1331 14 rvs complex [cytoplasm] | several | - | - | -
r_1334_14_fwd_complex_formation | KLMA_20830_folding [cell envelope] => r 1334 14 fwd complex [cytoplasm] | several | - | - | -
r_1334_14_rvs_complex_formation | KLMA_20830_folding [cell envelope] => r 1334 14 rvs complex [cytoplasm] | several | - | - | -
r_1335_14_fwd_complex_formation | KLMA_20830_folding [cell envelope] => r 1335 14 fwd complex [cytoplasm] | several | - | - | -
r_1335_14_rvs_complex_formation | KLMA_20830_folding [cell envelope] => r 1335 14 rvs complex [cytoplasm] | several | - | - | -
r_1336_14_fwd_complex_formation | KLMA_20830_folding [cell envelope] => r 1336 14 fwd complex [cytoplasm] | several | - | - | -
r_1336_14_rvs_complex_formation | KLMA_20830_folding [cell envelope] => r 1336 14 rvs complex [cytoplasm] | several | - | - | -
r_1337_14_fwd_complex_formation | KLMA_20830_folding [cell envelope] => r 1337 14 fwd complex [cytoplasm] | several | - | - | -
r_1337_14_rvs_complex_formation | KLMA_20830_folding [cell envelope] => r 1337 14 rvs complex [cytoplasm] | several | - | - | -
r_1338_14_fwd_complex_formation | KLMA_20830_folding [cell envelope] => r 1338 14 fwd complex [cytoplasm] | several | - | - | -
r_1338_14_rvs_complex_formation | KLMA_20830_folding [cell envelope] => r 1338 14 rvs complex [cytoplasm] | several | - | - | -
r_1339_14_fwd_complex_formation | KLMA_20830_folding [cell envelope] => r 1339 14 fwd complex [cytoplasm] | several | - | - | -
r_1339_14_rvs_complex_formation | KLMA_20830_folding [cell envelope] => r 1339 14 rvs complex [cytoplasm] | several | - | - | -
r_1343_14_fwd_complex_formation | KLMA_20830_folding [cell envelope] => r 1343 14 fwd complex [cytoplasm] | several | - | - | -
r_1343_14_rvs_complex_formation | KLMA_20830_folding [cell envelope] => r 1343 14 rvs complex [cytoplasm] | several | - | - | -
r_1344_14_fwd_complex_formation | KLMA_20830_folding [cell envelope] => r 1344 14 fwd complex [cytoplasm] | several | - | - | -
r_1344_14_rvs_complex_formation | KLMA_20830_folding [cell envelope] => r 1344 14 rvs complex [cytoplasm] | several | - | - | -
r_1350_14_fwd_complex_formation | KLMA_20830_folding [cell envelope] => r 1350 14 fwd complex [cytoplasm] | several | - | - | -
r_1350_14_rvs_complex_formation | KLMA_20830_folding [cell envelope] => r 1350 14 rvs complex [cytoplasm] | several | - | - | -
r_1355_14_fwd_complex_formation | KLMA_20830_folding [cell envelope] => r 1355 14 fwd complex [cytoplasm] | several | - | - | -
r_1355_14_rvs_complex_formation | KLMA_20830_folding [cell envelope] => r 1355 14 rvs complex [cytoplasm] | several | - | - | -
r_1380_12_fwd_complex_formation | KLMA_20830_folding [cell envelope] => r 1380 12 fwd complex [cytoplasm] | several | - | - | -
r_1380_12_rvs_complex_formation | KLMA_20830_folding [cell envelope] => r 1380 12 rvs complex [cytoplasm] | several | - | - | -
r_1381_12_fwd_complex_formation | KLMA_20830_folding [cell envelope] => r 1381 12 fwd complex [cytoplasm] | several | - | - | -
r_1381_12_rvs_complex_formation | KLMA_20830_folding [cell envelope] => r 1381 12 rvs complex [cytoplasm] | several | - | - | -
r_1382_15_fwd_complex_formation | KLMA_20830_folding [cell envelope] => r 1382 15 fwd complex [cytoplasm] | several | - | - | -
r_1382_15_rvs_complex_formation | KLMA_20830_folding [cell envelope] => r 1382 15 rvs complex [cytoplasm] | several | - | - | -
r_1390_14_fwd_complex_formation | KLMA_20830_folding [cell envelope] => r 1390 14 fwd complex [cytoplasm] | several | - | - | -
r_1390_14_rvs_complex_formation | KLMA_20830_folding [cell envelope] => r 1390 14 rvs complex [cytoplasm] | several | - | - | -
r_1398_14_fwd_complex_formation | KLMA_20830_folding [cell envelope] => r 1398 14 fwd complex [cytoplasm] | several | - | - | -
r_1398_14_rvs_complex_formation | KLMA_20830_folding [cell envelope] => r 1398 14 rvs complex [cytoplasm] | several | - | - | -
r_1562_14_fwd_complex_formation | KLMA_20830_folding [cell envelope] => r 1562 14 fwd complex [cytoplasm] | several | - | - | -
r_1562_14_rvs_complex_formation | KLMA_20830_folding [cell envelope] => r 1562 14 rvs complex [cytoplasm] | several | - | - | -
r_1568_14_fwd_complex_formation | KLMA_20830_folding [cell envelope] => r 1568 14 fwd complex [cytoplasm] | several | - | - | -
r_1568_14_rvs_complex_formation | KLMA_20830_folding [cell envelope] => r 1568 14 rvs complex [cytoplasm] | several | - | - | -
r_1569_14_fwd_complex_formation | KLMA_20830_folding [cell envelope] => r 1569 14 fwd complex [cytoplasm] | several | - | - | -
r_1569_14_rvs_complex_formation | KLMA_20830_folding [cell envelope] => r 1569 14 rvs complex [cytoplasm] | several | - | - | -
r_1585_14_fwd_complex_formation | KLMA_20830_folding [cell envelope] => r 1585 14 fwd complex [cytoplasm] | several | - | - | -
r_1585_14_rvs_complex_formation | KLMA_20830_folding [cell envelope] => r 1585 14 rvs complex [cytoplasm] | several | - | - | -
r_1586_14_fwd_complex_formation | KLMA_20830_folding [cell envelope] => r 1586 14 fwd complex [cytoplasm] | several | - | - | -
r_1586_14_rvs_complex_formation | KLMA_20830_folding [cell envelope] => r 1586 14 rvs complex [cytoplasm] | several | - | - | -
r_1588_14_fwd_complex_formation | KLMA_20830_folding [cell envelope] => r 1588 14 fwd complex [cytoplasm] | several | - | - | -
r_1588_14_rvs_complex_formation | KLMA_20830_folding [cell envelope] => r 1588 14 rvs complex [cytoplasm] | several | - | - | -
KLMA_20833 Signal peptidase | H2O [cytoplasm] + KLMA 20833 translocate 3 [cytoplasm] => KLMA_20833 [endoplasmic reticulum] + KLMA_20833_sp [endoplasmic reticulum] | several | - | - | -
KLMA_20833_ERNG_NG_OSTC_complex ER N-glycosylation | 2 Glucose(3)Mannose(9)GlucoseNAc(2)-PP-dolichol [endoplasmic reticulum] + KLMA_20833 [endoplasmic reticulum] => 2 dolichyl phosphate[endoplasmic reticulum] + KLMA_20833_G3M9 [endoplasmic reticulum] | several | - | - | -
KLMA_20833_export sp to cytosol | KLMA_20833_sp [endoplasmic reticulum] => KLMA 20833 sp [cytoplasm] | several | - | - | -
KLMA_20833_M9_Survaliancecplx formation of misfoled protein_Yos9p_Hrd1p_Hrd3p | 8 Ubiquitin for Transfer [cytoplasm] + KLMA_20833_M9_misf_G5 [endoplasmic reticulum] => 8 Ubiquitin [cytoplasm] + KLMA 20833 M9 misf G6 [cytoplasm] | several | - | - | -
KLMA 20833 M9 ERAD sec Dsk2p Rad23p Png1p Uba1p complex | KLMA 20833 M9 misf G6 [cytoplasm] => 4 N-acetyl-alpha-D-glucosamine 1-phosphate [cytoplasm] + 14 D-mannose [endoplasmic reticulum] + KLMA 20833 misfolding [cytoplasm] | several | - | - | -
KLMA 20833 M8 GNG G4 mature LDSV Arf1p Sec3p Sec5p Sec6p Sec8p Sec10p Sec15p Exo70p Exo84p Sec4p Chc1p Clc1p | H2O [cytoplasm] + GTP [cytoplasm] + KLMA 20833 M8 GNG G4 mature[Golgi] [Golgi] => H+ [cytoplasm] + phosphate [cytoplasm] + GDP [cytoplasm] + KLMA_20833_folding [cell envelope] | several | - | - | -
r_1318_10_complex_formation | KLMA_20833_folding [cell envelope] => r 1318 10 complex [cytoplasm] | several | - | - | -
r_1319_10_fwd_complex_formation | KLMA_20833_folding [cell envelope] => r 1319 10 fwd complex [cytoplasm] | several | - | - | -
r_1319_10_rvs_complex_formation | KLMA_20833_folding [cell envelope] => r 1319 10 rvs complex [cytoplasm] | several | - | - | -
r_1327_10_complex_formation | KLMA_20833_folding [cell envelope] => r 1327 10 complex [cytoplasm] | several | - | - | -
r_1330_10_complex_formation | KLMA_20833_folding [cell envelope] => r 1330 10 complex [cytoplasm] | several | - | - | -
r_1332_5_complex_formation | KLMA_20833_folding [cell envelope] => r 1332 5 complex [cytoplasm] | several | - | - | -
r_1342_10_complex_formation | KLMA_20833_folding [cell envelope] => r 1342 10 complex [cytoplasm] | several | - | - | -
r_1345_5_complex_formation | KLMA_20833_folding [cell envelope] => r 1345 5 complex [cytoplasm] | several | - | - | -
r_1354_10_complex_formation | KLMA_20833_folding [cell envelope] => r 1354 10 complex [cytoplasm] | several | - | - | -
r_1356_8_complex_formation | KLMA_20833_folding [cell envelope] => r 1356 8 complex [cytoplasm] | several | - | - | -
r_1357_11_complex_formation | KLMA_20833_folding [cell envelope] => r 1357 11 complex [cytoplasm] | several | - | - | -
r_1361_10_complex_formation | KLMA_20833_folding [cell envelope] => r 1361 10 complex [cytoplasm] | several | - | - | -
r_1363_11_complex_formation | KLMA_20833_folding [cell envelope] => r 1363 11 complex [cytoplasm] | several | - | - | -
r_1364_10_complex_formation | KLMA_20833_folding [cell envelope] => r 1364 10 complex [cytoplasm] | several | - | - | -
r_1365_10_complex_formation | KLMA_20833_folding [cell envelope] => r 1365 10 complex [cytoplasm] | several | - | - | -
r_1367_11_complex_formation | KLMA_20833_folding [cell envelope] => r 1367 11 complex [cytoplasm] | several | - | - | -
r_1368_8_complex_formation | KLMA_20833_folding [cell envelope] => r 1368 8 complex [cytoplasm] | several | - | - | -
r_1369_10_complex_formation | KLMA_20833_folding [cell envelope] => r 1369 10 complex [cytoplasm] | several | - | - | -
r_1371_10_complex_formation | KLMA_20833_folding [cell envelope] => r 1371 10 complex [cytoplasm] | several | - | - | -
r_1373_10_complex_formation | KLMA_20833_folding [cell envelope] => r 1373 10 complex [cytoplasm] | several | - | - | -
r_1374_10_complex_formation | KLMA_20833_folding [cell envelope] => r 1374 10 complex [cytoplasm] | several | - | - | -
r_1375_10_complex_formation | KLMA_20833_folding [cell envelope] => r 1375 10 complex [cytoplasm] | several | - | - | -
r_1376_10_complex_formation | KLMA_20833_folding [cell envelope] => r 1376 10 complex [cytoplasm] | several | - | - | -
r_1377_11_complex_formation | KLMA_20833_folding [cell envelope] => r 1377 11 complex [cytoplasm] | several | - | - | -
r_1378_11_complex_formation | KLMA_20833_folding [cell envelope] => r 1378 11 complex [cytoplasm] | several | - | - | -
r_1379_10_complex_formation | KLMA_20833_folding [cell envelope] => r 1379 10 complex [cytoplasm] | several | - | - | -
r_1394_2_fwd_complex_formation | KLMA_20833_folding [cell envelope] => r 1394 2 fwd complex [cytoplasm] | several | - | - | -
r_1394_2_rvs_complex_formation | KLMA_20833_folding [cell envelope] => r 1394 2 rvs complex [cytoplasm] | several | - | - | -
r_1401_10_complex_formation | KLMA_20833_folding [cell envelope] => r 1401 10 complex [cytoplasm] | several | - | - | -
r_1402_10_complex_formation | KLMA_20833_folding [cell envelope] => r 1402 10 complex [cytoplasm] | several | - | - | -
r_1403_10_complex_formation | KLMA_20833_folding [cell envelope] => r 1403 10 complex [cytoplasm] | several | - | - | -
r_1559_10_complex_formation | KLMA_20833_folding [cell envelope] => r 1559 10 complex [cytoplasm] | several | - | - | -
r_1560_10_complex_formation | KLMA_20833_folding [cell envelope] => r 1560 10 complex [cytoplasm] | several | - | - | -
KLMA_30001 Signal peptidase | H2O [cytoplasm] + KLMA 30001 translocate 3 [cytoplasm] => KLMA_30001 [endoplasmic reticulum] + KLMA_30001_sp [endoplasmic reticulum] | several | - | - | -
KLMA_30001_ERNG_NG_OSTC_complex ER N-glycosylation | 3 Glucose(3)Mannose(9)GlucoseNAc(2)-PP-dolichol [endoplasmic reticulum] + KLMA_30001 [endoplasmic reticulum] => 3 dolichyl phosphate[endoplasmic reticulum] + KLMA_30001_G3M9 [endoplasmic reticulum] | several | - | - | -
KLMA_30001_export sp to cytosol | KLMA_30001_sp [endoplasmic reticulum] => KLMA 30001 sp [cytoplasm] | several | - | - | -
KLMA_30001_M9_Survaliancecplx formation of misfoled protein_Yos9p_Hrd1p_Hrd3p | 8 Ubiquitin for Transfer [cytoplasm] + KLMA_30001_M9_misf_G5 [endoplasmic reticulum] => 8 Ubiquitin [cytoplasm] + KLMA 30001 M9 misf G6 [cytoplasm] | several | - | - | -
KLMA 30001 M9 ERAD sec Dsk2p Rad23p Png1p Uba1p complex | KLMA 30001 M9 misf G6 [cytoplasm] => 6 N-acetyl-alpha-D-glucosamine 1-phosphate [cytoplasm] + 21 D-mannose [endoplasmic reticulum] + KLMA 30001 misfolding [cytoplasm] | several | - | - | -
KLMA 30001 M8 GNG G4 mature LDSV Arf1p Sec3p Sec5p Sec6p Sec8p Sec10p Sec15p Exo70p Exo84p Sec4p Chc1p Clc1p | H2O [cytoplasm] + GTP [cytoplasm] + KLMA 30001 M8 GNG G4 mature[Golgi] [Golgi] => H+ [cytoplasm] + phosphate [cytoplasm] + GDP [cytoplasm] + KLMA_30001_folding [cell envelope] | several | - | - | -
r_1415_10_fwd_complex_formation | KLMA_30001_folding [cell envelope] => r 1415 10 fwd complex [cytoplasm] | several | - | - | -
r_1415_10_rvs_complex_formation | KLMA_30001_folding [cell envelope] => r 1415 10 rvs complex [cytoplasm] | several | - | - | -
r_1425_7_fwd_complex_formation | KLMA_30001_folding [cell envelope] => r 1425 7 fwd complex [cytoplasm] | several | - | - | -
r_1425_7_rvs_complex_formation | KLMA_30001_folding [cell envelope] => r 1425 7 rvs complex [cytoplasm] | several | - | - | -
r_1435_10_fwd_complex_formation | KLMA_30001_folding [cell envelope] => r 1435 10 fwd complex [cytoplasm] | several | - | - | -
r_1435_10_rvs_complex_formation | KLMA_30001_folding [cell envelope] => r 1435 10 rvs complex [cytoplasm] | several | - | - | -
r_1436_10_fwd_complex_formation | KLMA_30001_folding [cell envelope] => r 1436 10 fwd complex [cytoplasm] | several | - | - | -
r_1436_10_rvs_complex_formation | KLMA_30001_folding [cell envelope] => r 1436 10 rvs complex [cytoplasm] | several | - | - | -
r_1441_10_fwd_complex_formation | KLMA_30001_folding [cell envelope] => r 1441 10 fwd complex [cytoplasm] | several | - | - | -
r_1441_10_rvs_complex_formation | KLMA_30001_folding [cell envelope] => r 1441 10 rvs complex [cytoplasm] | several | - | - | -
r_1452_7_fwd_complex_formation | KLMA_30001_folding [cell envelope] => r 1452 7 fwd complex [cytoplasm] | several | - | - | -
r_1452_7_rvs_complex_formation | KLMA_30001_folding [cell envelope] => r 1452 7 rvs complex [cytoplasm] | several | - | - | -
r_1453_10_fwd_complex_formation | KLMA_30001_folding [cell envelope] => r 1453 10 fwd complex [cytoplasm] | several | - | - | -
r_1453_10_rvs_complex_formation | KLMA_30001_folding [cell envelope] => r 1453 10 rvs complex [cytoplasm] | several | - | - | -
r_1455_6_fwd_complex_formation | KLMA_30001_folding [cell envelope] => r 1455 6 fwd complex [cytoplasm] | several | - | - | -
r_1455_6_rvs_complex_formation | KLMA_30001_folding [cell envelope] => r 1455 6 rvs complex [cytoplasm] | several | - | - | -
r_1457_6_fwd_complex_formation | KLMA_30001_folding [cell envelope] => r 1457 6 fwd complex [cytoplasm] | several | - | - | -
r_1457_6_rvs_complex_formation | KLMA_30001_folding [cell envelope] => r 1457 6 rvs complex [cytoplasm] | several | - | - | -
r_1458_10_fwd_complex_formation | KLMA_30001_folding [cell envelope] => r 1458 10 fwd complex [cytoplasm] | several | - | - | -
r_1458_10_rvs_complex_formation | KLMA_30001_folding [cell envelope] => r 1458 10 rvs complex [cytoplasm] | several | - | - | -
r_1459_10_fwd_complex_formation | KLMA_30001_folding [cell envelope] => r 1459 10 fwd complex [cytoplasm] | several | - | - | -
r_1459_10_rvs_complex_formation | KLMA_30001_folding [cell envelope] => r 1459 10 rvs complex [cytoplasm] | several | - | - | -
r_1460_11_fwd_complex_formation | KLMA_30001_folding [cell envelope] => r 1460 11 fwd complex [cytoplasm] | several | - | - | -
r_1460_11_rvs_complex_formation | KLMA_30001_folding [cell envelope] => r 1460 11 rvs complex [cytoplasm] | several | - | - | -
r_1464_11_fwd_complex_formation | KLMA_30001_folding [cell envelope] => r 1464 11 fwd complex [cytoplasm] | several | - | - | -
r_1464_11_rvs_complex_formation | KLMA_30001_folding [cell envelope] => r 1464 11 rvs complex [cytoplasm] | several | - | - | -
r_1465_10_fwd_complex_formation | KLMA_30001_folding [cell envelope] => r 1465 10 fwd complex [cytoplasm] | several | - | - | -
r_1465_10_rvs_complex_formation | KLMA_30001_folding [cell envelope] => r 1465 10 rvs complex [cytoplasm] | several | - | - | -
r_1467_7_fwd_complex_formation | KLMA_30001_folding [cell envelope] => r 1467 7 fwd complex [cytoplasm] | several | - | - | -
r_1467_7_rvs_complex_formation | KLMA_30001_folding [cell envelope] => r 1467 7 rvs complex [cytoplasm] | several | - | - | -
r_1468_10_fwd_complex_formation | KLMA_30001_folding [cell envelope] => r 1468 10 fwd complex [cytoplasm] | several | - | - | -
r_1468_10_rvs_complex_formation | KLMA_30001_folding [cell envelope] => r 1468 10 rvs complex [cytoplasm] | several | - | - | -
r_1469_10_fwd_complex_formation | KLMA_30001_folding [cell envelope] => r 1469 10 fwd complex [cytoplasm] | several | - | - | -
r_1469_10_rvs_complex_formation | KLMA_30001_folding [cell envelope] => r 1469 10 rvs complex [cytoplasm] | several | - | - | -
r_1471_10_fwd_complex_formation | KLMA_30001_folding [cell envelope] => r 1471 10 fwd complex [cytoplasm] | several | - | - | -
r_1471_10_rvs_complex_formation | KLMA_30001_folding [cell envelope] => r 1471 10 rvs complex [cytoplasm] | several | - | - | -
r_1472_10_fwd_complex_formation | KLMA_30001_folding [cell envelope] => r 1472 10 fwd complex [cytoplasm] | several | - | - | -
r_1472_10_rvs_complex_formation | KLMA_30001_folding [cell envelope] => r 1472 10 rvs complex [cytoplasm] | several | - | - | -
r_1473_10_fwd_complex_formation | KLMA_30001_folding [cell envelope] => r 1473 10 fwd complex [cytoplasm] | several | - | - | -
r_1473_10_rvs_complex_formation | KLMA_30001_folding [cell envelope] => r 1473 10 rvs complex [cytoplasm] | several | - | - | -
r_1474_10_fwd_complex_formation | KLMA_30001_folding [cell envelope] => r 1474 10 fwd complex [cytoplasm] | several | - | - | -
r_1474_10_rvs_complex_formation | KLMA_30001_folding [cell envelope] => r 1474 10 rvs complex [cytoplasm] | several | - | - | -
r_1475_10_fwd_complex_formation | KLMA_30001_folding [cell envelope] => r 1475 10 fwd complex [cytoplasm] | several | - | - | -
r_1475_10_rvs_complex_formation | KLMA_30001_folding [cell envelope] => r 1475 10 rvs complex [cytoplasm] | several | - | - | -
r_1478_11_fwd_complex_formation | KLMA_30001_folding [cell envelope] => r 1478 11 fwd complex [cytoplasm] | several | - | - | -
r_1478_11_rvs_complex_formation | KLMA_30001_folding [cell envelope] => r 1478 11 rvs complex [cytoplasm] | several | - | - | -
r_1479_10_fwd_complex_formation | KLMA_30001_folding [cell envelope] => r 1479 10 fwd complex [cytoplasm] | several | - | - | -
r_1479_10_rvs_complex_formation | KLMA_30001_folding [cell envelope] => r 1479 10 rvs complex [cytoplasm] | several | - | - | -
r_1489_10_complex_formation | KLMA_30001_folding [cell envelope] => r 1489 10 complex [cytoplasm] | several | - | - | -
r_1490_12_fwd_complex_formation | KLMA_30001_folding [cell envelope] => r 1490 12 fwd complex [cytoplasm] | several | - | - | -
KLMA_30010_Post_translation_PSTA_sec_BIP_NEFS_complex | 15 ATP [cytoplasm] + 15 H2O [cytoplasm] + KLMA 30010 translocate 3 [cytoplasm] => 15 H+ [cytoplasm] + 15 ADP [cytoplasm] + 15 phosphate [cytoplasm] + KLMA_30010 [endoplasmic reticulum] | several | - | - | -
KLMA_30010_Survaliancecplx formation of misfoled protein_Yos9p_Hrd1p_Hrd3p | 8 Ubiquitin for Transfer [cytoplasm] + KLMA_30010_misf_G5 [endoplasmic reticulum] => 8 Ubiquitin [cytoplasm] + KLMA 30010 misf G6 [cytoplasm] | several | - | - | -
KLMA 30010 mature LDSV Arf1p Sec3p Sec5p Sec6p Sec8p Sec10p Sec15p Exo70p Exo84p Sec4p Chc1p Clc1p | H2O [cytoplasm] + GTP [cytoplasm] + KLMA 30010 mature[Golgi] [Golgi] => H+ [cytoplasm] + phosphate [cytoplasm] + GDP [cytoplasm] + KLMA_30010_folding [cell envelope] | several | - | - | -
r_1321_15_fwd_complex_formation | KLMA_30010_folding [cell envelope] => r 1321 15 fwd complex [cytoplasm] | several | - | - | -
r_1321_15_rvs_complex_formation | KLMA_30010_folding [cell envelope] => r 1321 15 rvs complex [cytoplasm] | several | - | - | -
r_1323_15_fwd_complex_formation | KLMA_30010_folding [cell envelope] => r 1323 15 fwd complex [cytoplasm] | several | - | - | -
r_1323_15_rvs_complex_formation | KLMA_30010_folding [cell envelope] => r 1323 15 rvs complex [cytoplasm] | several | - | - | -
r_1324_15_fwd_complex_formation | KLMA_30010_folding [cell envelope] => r 1324 15 fwd complex [cytoplasm] | several | - | - | -
r_1324_15_rvs_complex_formation | KLMA_30010_folding [cell envelope] => r 1324 15 rvs complex [cytoplasm] | several | - | - | -
r_1331_15_fwd_complex_formation | KLMA_30010_folding [cell envelope] => r 1331 15 fwd complex [cytoplasm] | several | - | - | -
r_1331_15_rvs_complex_formation | KLMA_30010_folding [cell envelope] => r 1331 15 rvs complex [cytoplasm] | several | - | - | -
r_1334_15_fwd_complex_formation | KLMA_30010_folding [cell envelope] => r 1334 15 fwd complex [cytoplasm] | several | - | - | -
r_1334_15_rvs_complex_formation | KLMA_30010_folding [cell envelope] => r 1334 15 rvs complex [cytoplasm] | several | - | - | -

Subsystem: Transport